MetaCyc:sucrose biosynthesis II in an organism or community that the file does not name
Subsystem of Model Exported from COBRA Toolbox (emilpaulitz/PCM), a genome-scale metabolic model of an organism or community that the file does not name. It holds 10 reactions and 3 genes.

1. Phosphoglucomutase, EC 5.4.2.2
   beta-D-glucose 6-phosphate => Glucose 1-phosphate  (chloroplast)
   Genes: ATYo_0_5G50690

2. Phosphoglucomutase (reversible), EC 5.4.2.2
   Glucose 1-phosphate => beta-D-glucose 6-phosphate  (chloroplast)
   Genes: ATYo_0_5G50690

3. alpha-D-glucose 1,6-phosphomutase, EC 5.4.2.2
   2 H+, proton + Glucose 1-phosphate => D-Glucose 6-phosphate  (chloroplast)
   Genes: ATYo_0_5G50690

4. alpha-D-glucose 1,6-phosphomutase (reversible), EC 5.4.2.2
   D-Glucose 6-phosphate => 2 H+, proton + Glucose 1-phosphate  (chloroplast)
   Genes: ATYo_0_5G50690

5. UDPG pyrophosphorylase, EC 2.7.7.9
   Uridine triphosphate + H+, proton + Glucose 1-phosphate => Diphosphate, Pyrophosphate + UDP-Glucose  (chloroplast)
   Genes: ATYo_0_3G51020

6. UDPG pyrophosphorylase (reversible), EC 2.7.7.9
   Diphosphate, Pyrophosphate + UDP-Glucose => Uridine triphosphate + H+, proton + Glucose 1-phosphate  (chloroplast)
   Genes: ATYo_0_3G51020

7. UDP-glucose:D-fructose-6-phosphate 2-alpha-D-glucosyltransferase
   UDP-Glucose + D-Fructose 6-phosphate => Uridine diphosphate + H+, proton + Sucrose 6'-phosphate  (chloroplast)
   Note: Evidence and GPR from Uniprot or BRENDA

8. sucrose-6F-phosphate phosphohydrolase
   H2O, water + Sucrose 6'-phosphate => Orthophosphate + 2 H+, proton + Sucrose  (chloroplast)
   Note: Evidence and GPR from Uniprot or BRENDA

9. alpha-D-Glucose 6-phosphate ketol-isomerase, EC 5.3.1.9
   alpha-D-Glucose 6-phosphate => D-Fructose 6-phosphate  (chloroplast)
   Genes: ATYo_0_4G31890

10. alpha-D-Glucose 6-phosphate ketol-isomerase (reversible), EC 5.3.1.9
   D-Fructose 6-phosphate => alpha-D-Glucose 6-phosphate  (chloroplast)
   Genes: ATYo_0_4G31890

Genes: ATYo_0_5G50690, ATYo_0_4G31890, ATYo_0_3G51020